A KEGG organism pathway
Organism: Mycobacterium sp. JS623 (Prokaryotes > Bacteria > Actinomycetota > Mycobacterium)
The steps and any description are KEGG's general ones. This genome's genes are matched to them by orthology.

[Reactions]
- Digalactosylceramide => Galactosylceramide. Digalactosylceramide + H2O <=> Galactosylceramide + D-Galactose (R04019, EC 3.2.1.22). Catalysed by alpha-galactosidase: Mycsm_05489.
- alpha-D-Galactosyl-(1->4)-beta-D-galactosyl-(1->4)-beta-D-glucosyl-(1<->1)-ceramide => Lactosylceramide. alpha-D-Galactosyl-(1->4)-beta-D-galactosyl-(1->4)-beta-D-glucosyl-(1<->1)-ceramide + H2O <=> D-Galactose + Lactosylceramide (R03618, EC 3.2.1.22). Catalysed by alpha-galactosidase: Mycsm_05489.

This pathway is Sphingolipid metabolism - Mycobacterium sp. JS623.
KEGG pathway msa00600
Class: Metabolism > Lipid metabolism
